1950931.0 (lanl/friendlyNets): One carbon pool by folate
Organism: Clostridiales bacterium UBA738
10 reactions and 7 genes.
The model file names no subsystems; reactions are grouped by the subsystem or pathway that their identifiers have in BiGG, VMH, KEGG or MetaCyc, so a group may be only a fragment of its pathway.

reaction | equation | compartment | EC | gene rule | PMID
rxn00910_c0: 5-methyltetrahydrofolate:NADP+ oxidoreductase | NADP + 5-Methyltetrahydrofolate ⇌ NADPH + 5-10-Methylenetetrahydrofolate + H+ | cytosol | 1.5.1.20 | MCX7950465.1 | -
rxn00907_c0: 5,10-methylenetetrahydrofolate:NADP+ oxidoreductase | NADP + 5-10-Methylenetetrahydrofolate ⇌ 5-10-Methenyltetrahydrofolate + NADPH | cytosol | 1.5.1.5 | MCX7950969.1 | -
rxn01211_c0: 5,10-Methenyltetrahydrofolate 5-hydrolase(decyclizing) | H2O + 5-10-Methenyltetrahydrofolate ⇌ H+ + 10-Formyltetrahydrofolate | cytosol | 3.5.4.9 | MCX7950969.1 | -
rxn01654_c0: 5-Formiminotetrahydrofolate ammonia-lyase (cyclizing) | NH3 + 5-10-Methenyltetrahydrofolate → 5-Formiminotetrahydrofolate + 2 H+ | cytosol | 4.3.1.4 | MCX7950652.1 | -
rxn03005_c0: rxn03005 | N-Formyl-GAR + 2 H+ + Tetrahydrofolate ⇌ GAR + H2O + 5-10-Methenyltetrahydrofolate | cytosol | 2.1.2.2 | MCX7951903.1 | -
rxn01652_c0: S-Aminomethyldihydrolipoylprotein:(6S)-tetrahydrofolate aminomethyltransferase (ammonia-forming) | H2O + 5-10-Methenyltetrahydrofolate ⇌ H+ + 5-Formyltetrahydrofolate | cytosol | 2.1.2.10 | MCX7950519.1 | -
rxn01653_c0: 5-Formyltetrahydrofolate cyclo-ligase (ADP-forming) | 5-Formyltetrahydrofolate + ATP → ADP + Phosphate + 5-10-Methenyltetrahydrofolate | cytosol | 6.3.3.2 | MCX7951195.1 | -
rxn01602_c0: Dihydrofolate:NADP+ oxidoreductase | Folate + NADPH + H+ → NADP + Dihydrofolate | cytosol | 1.5.1.3 | - | -
rxn00686_c0: 5,6,7,8-Tetrahydrofolate:NADP+ oxidoreductase | NADPH + H+ + Dihydrofolate → NADP + Tetrahydrofolate | cytosol | 1.5.1.3 | - | -
rxn00690_c0: Formate:tetrahydrofolate ligase (ADP-forming) | ATP + Formate + Tetrahydrofolate → ADP + Phosphate + 10-Formyltetrahydrofolate | cytosol | 6.3.4.3 | MCX7950970.1 | -